AGORA2 Acinetobacter baumannii ABNIH25: Glutathione metabolism
Organism: Acinetobacter baumannii ABNIH25
7 reactions and 11 genes.

1. (5-Glutamyl)-peptide:amino-acid 5-glutamyltransferase (5GLUP5T1), EC 2.3.2.2
   L-3-Cyanoalanine + L-glutamate + H+ <-> gamma-Glutamyl-beta-cyanoalanine + H2O  (cytosol)
   Genes: ABNIH25_RS26750

2. (5-Glutamyl)-peptide:amino-acid 5-glutamyltransferase (5GLUP5T2), EC 2.3.2.2
   L-3-Cyanoalanine + L-glutamate + 2 H+ -> gamma-Glutamyl-3-aminopropiononitrile + CO2 + H2O  (cytosol)
   Genes: ABNIH25_RS26750

3. Alanyl Aminopeptidase (Cys-Gly) (AMPTASECG), EC 3.4.11.1, 3.4.11.2, 3.4.11.23, 3.4.13.-, 3.4.13.18
   L-cysteinylglycine + H2O -> L-cysteine + Glycine  (cytosol)
   Genes: (ABNIH25_RS23700 or ABNIH25_RS21665) or ABNIH25_RS32505 or (ABNIH25_RS37365 or ABNIH25_RS22545) or ABNIH25_RS23430

4. Gamma-Glutamylcysteine Synthetase (GLUCYS), EC 6.3.2.2
   ATP + L-cysteine + L-glutamate -> ADP + gamma-L-Glutamyl-L-cysteine + H+ + phosphate  (cytosol)
   Genes: ABNIH25_RS23885

5. Glutathione Synthetase (GTHS), EC 6.3.2.3
   ATP + gamma-L-Glutamyl-L-cysteine + Glycine -> ADP + Reduced glutathione + H+ + phosphate  (cytosol)
   Genes: ABNIH25_RS30275

6. Glutathione Peroxidase (GTHP), EC 1.11.1.9
   2 Reduced glutathione + Hydrogen peroxide -> Oxidized glutathione + 2 H2O  (cytosol)
   Genes: ABNIH25_RS29500 or ABNIH25_RS34025

7. Gamma-glutamyltransferase (GGTA), EC 2.3.2.2
   L-cysteinylglycine + L-glutamate -> Reduced glutathione + H2O  (cytosol)
   Genes: ABNIH25_RS26750